Glycolysis / Gluconeogenesis in an organism or community that the file does not name
Subsystem of ModelinRefCondition_q8h2 (SystemsBioinformatics/cbmpy), a genome-scale metabolic model of an organism or community that the file does not name. It holds 22 reactions.
The model file names no subsystems; reactions are grouped by the subsystem or pathway that their identifiers have in BiGG, VMH, KEGG or MetaCyc, so a group may be only a fragment of its pathway.

1. Glucokinase (GLUK_syn)
   ATP + D-Glucose => ADP + H+ + D-Glucose 6-phosphate  (cytosol)

2. enolase (ENO), EC 4.2.1.11
   D-Glycerate 2-phosphate <=> H2O + Phosphoenolpyruvate  (cytosol)

3. pyruvate kinase (PYK), EC 2.7.1.40
   ADP + H+ + Phosphoenolpyruvate => ATP + Pyruvate  (cytosol)

4. pyruvate dehydrogenase (PDH), EC 1.2.1, 1.2.1.51, 1.2.4.1
   Nicotinamide adenine dinucleotide + Coenzyme A + Pyruvate => Nicotinamide adenine dinucleotide - reduced + CO2 + Acetyl-CoA  (cytosol)

5. phosphoenolpyruvate synthase (PPS), EC 2.7.9.2
   ATP + H2O + Pyruvate => 2 H+ + Phosphate + AMP + Phosphoenolpyruvate  (cytosol)

6. Pyruvate-ferredoxin oxidoreductase (POR_syn), EC 1.2.7.1, 1.2.7.11
   Coenzyme A + Pyruvate + 2 Oxidized ferredoxin => H+ + CO2 + Acetyl-CoA + 2 Reduced ferredoxin  (cytosol)

7. phosphoglycerate mutase (PGM), EC 5.4.2.1, 5.4.2.11, 5.4.2.12
   D-Glycerate 2-phosphate <=> 3-Phospho-D-glycerate  (cytosol)

8. phosphoglycerate kinase (PGK), EC 2.7.2.3
   ATP + 3-Phospho-D-glycerate <=> ADP + 3-Phospho-D-glyceroyl phosphate  (cytosol)

9. glyceraldehyde-3-phosphate dehydrogenase (NAD(P)+) (phosphorylating) (GAPDi_nadp), EC 1.2.1.13, 1.2.1.59
   H+ + Nicotinamide adenine dinucleotide phosphate - reduced + 3-Phospho-D-glyceroyl phosphate => Nicotinamide adenine dinucleotide phosphate + Phosphate + Glyceraldehyde 3-phosphate  (cytosol)

10. triose-phosphate isomerase (TPI), EC 5.3.1.1
   Dihydroxyacetone phosphate <=> Glyceraldehyde 3-phosphate  (cytosol)

11. fructose-bisphosphate aldolase (FBA), EC 4.1.2.13
   D-Fructose 1,6-bisphosphate <=> Glyceraldehyde 3-phosphate + Dihydroxyacetone phosphate  (cytosol)

12. Diphosphoglyceromutase (DPGM), EC 5.4.2.4
   3-Phospho-D-glyceroyl phosphate <=> H+ + 2,3-Disphospho-D-glycerate  (cytosol)

13. hexokinase (D-glucose_ATP) (HEX1), EC 2.7.1.1, 2.7.1.2
   ATP + D-Glucose => ADP + D-Glucose 6-phosphate + H+  (cytosol)

14. Glucose-6-phosphate isomerase (PGI), EC 5.3.1.9
   D-Glucose 6-phosphate <=> D-Fructose 6-phosphate  (cytosol)

15. Phosphofructokinase (PFK), EC 2.7.1.11
   ATP + D-Fructose 6-phosphate => ADP + H+ + D-Fructose 1,6-bisphosphate  (cytosol)

16. fructose-bisphosphatase (FBP), EC 3.1.3.11
   H2O + D-Fructose 1,6-bisphosphate => Phosphate + D-Fructose 6-phosphate  (cytosol)

17. alcohol dehydrogenase (ethanol, NADP) (ALCD2y), EC 1.1.1.1, 1.1.1.184, 1.1.1.2
   Nicotinamide adenine dinucleotide phosphate + Ethanol <=> H+ + Nicotinamide adenine dinucleotide phosphate - reduced + Acetaldehyde  (cytosol)

18. glycogen phosphorylase (GLCP)
   Phosphate + Glycogen => D-Glucose 1-phosphate  (cytosol)

19. glucose-1-phosphate adenylyltransferase (GLGC), EC 2.7.7.27
   ATP + H+ + D-Glucose 1-phosphate => Diphosphate + ADPglucose  (cytosol)

20. glycogen synthase (ADPGlc) (GLCS1), EC 2.4.1.21
   ADPglucose => ADP + H+ + Glycogen  (cytosol)

21. 1,4-alpha-glucan branching enzyme (glycogen -> bglycogen) (GLBRAN2), EC 2.4.1.18
   Glycogen => branching glycogen  (cytosol)

22. glycogen phosphorylase (GLCP2), EC 2.4.1.1
   Phosphate + branching glycogen => D-Glucose 1-phosphate  (cytosol)